A KEGG organism pathway
Organism: Burkholderia thailandensis E264 (Prokaryotes > Bacteria > Betaproteobacteria > Burkholderia)
Projected from a reference pathway through KEGG orthologs, so not all of it need apply to this organism.

## Reaction sequence 1
1. Benzoate => (1R,6S)-1,6-Dihydroxycyclohexa-2,4-diene-1-carboxylate. Benzoate + NADH + H+ + Oxygen <=> (1R,6S)-1,6-Dihydroxycyclohexa-2,4-diene-1-carboxylate + NAD+ (R05621, EC 1.14.12.10). Catalysed by benzoate/toluate 1,2-dioxygenase subunit alpha: BTH_II0473; benzoate/toluate 1,2-dioxygenase subunit beta: BTH_II0472; benzoate/toluate 1,2-dioxygenase reductase component: BTH_II0471.
2. (1R,6S)-1,6-Dihydroxycyclohexa-2,4-diene-1-carboxylate => Catechol. (1R,6S)-1,6-Dihydroxycyclohexa-2,4-diene-1-carboxylate + NAD+ <=> Catechol + NADH + CO2 + H+ (R00813, EC 1.3.1.25). Catalysed by dihydroxycyclohexadiene carboxylate dehydrogenase: BTH_II0470.
3. New starting compound: Toluate => cis-1,2-Dihydroxy-4-methylcyclohexa-3,5-diene-1-carboxylate. Toluate + Oxygen + NADH + H+ <=> cis-1,2-Dihydroxy-4-methylcyclohexa-3,5-diene-1-carboxylate + NAD+ (R05290, EC 1.14.12.-). Catalysed by benzoate/toluate 1,2-dioxygenase subunit alpha: BTH_II0473; benzoate/toluate 1,2-dioxygenase subunit beta: BTH_II0472; benzoate/toluate 1,2-dioxygenase reductase component: BTH_II0471.
4. cis-1,2-Dihydroxy-4-methylcyclohexa-3,5-diene-1-carboxylate => 4-Methylcatechol. cis-1,2-Dihydroxy-4-methylcyclohexa-3,5-diene-1-carboxylate + NAD+ <=> 4-Methylcatechol + CO2 + NADH + H+ (R05292, EC 1.3.1.67). Catalysed by dihydroxycyclohexadiene carboxylate dehydrogenase: BTH_II0470.
5. New starting compound: o-Toluate => 1,2-Dihydroxy-6-methylcyclohexa-3,5-dienecarboxylate. o-Toluate + Oxygen + NADH + H+ <=> 1,2-Dihydroxy-6-methylcyclohexa-3,5-dienecarboxylate + NAD+ (R05428, EC 1.14.12.-). Catalysed by benzoate/toluate 1,2-dioxygenase subunit alpha: BTH_II0473; benzoate/toluate 1,2-dioxygenase subunit beta: BTH_II0472; benzoate/toluate 1,2-dioxygenase reductase component: BTH_II0471.
6. 1,2-Dihydroxy-6-methylcyclohexa-3,5-dienecarboxylate => 2,3-Dihydroxytoluene. 1,2-Dihydroxy-6-methylcyclohexa-3,5-dienecarboxylate + NAD+ <=> 2,3-Dihydroxytoluene + NADH + CO2 + H+ (R05314, EC 1.3.1.68). Catalysed by dihydroxycyclohexadiene carboxylate dehydrogenase: BTH_II0470.
7. New starting compound: m-Methylbenzoate => 1,6-Dihydroxy-5-methylcyclohexa-2,4-dienecarboxylate. m-Methylbenzoate + NADH + Oxygen + H+ <=> 1,6-Dihydroxy-5-methylcyclohexa-2,4-dienecarboxylate + NAD+ (R05665, EC 1.14.12.-). Catalysed by benzoate/toluate 1,2-dioxygenase subunit alpha: BTH_II0473; benzoate/toluate 1,2-dioxygenase subunit beta: BTH_II0472; benzoate/toluate 1,2-dioxygenase reductase component: BTH_II0471.
8. 1,6-Dihydroxy-5-methylcyclohexa-2,4-dienecarboxylate => 2,3-Dihydroxytoluene. 1,6-Dihydroxy-5-methylcyclohexa-2,4-dienecarboxylate + NAD+ <=> 2,3-Dihydroxytoluene + CO2 + NADH + H+ (R05309, EC 1.3.1.-). Catalysed by dihydroxycyclohexadiene carboxylate dehydrogenase: BTH_II0470.

## Reaction sequence 2
1. 3,4-Dihydroxyphenylacetate => 2-Hydroxy-5-carboxymethylmuconate semialdehyde. 3,4-Dihydroxyphenylacetate + Oxygen <=> 2-Hydroxy-5-carboxymethylmuconate semialdehyde (R03303, EC 1.13.11.15). Catalysed by 3,4-dihydroxyphenylacetate 2,3-dioxygenase: hpaD (BTH_II1732).
2. 2-Hydroxy-5-carboxymethylmuconate semialdehyde => 5-Carboxymethyl-2-hydroxymuconate. 2-Hydroxy-5-carboxymethylmuconate semialdehyde + NAD+ + H2O <=> 5-Carboxymethyl-2-hydroxymuconate + NADH + H+ (R04418, EC 1.2.1.60). Catalysed by 5-carboxymethyl-2-hydroxymuconic-semialdehyde dehydrogenase: hpaE (BTH_II1733).
3. 5-Carboxymethyl-2-hydroxymuconate <=> 5-Carboxy-2-oxohept-3-enedioate (R04379, EC 5.3.3.10). Catalysed by 5-carboxymethyl-2-hydroxymuconate isomerase: hpcD (BTH_II1731).
4. 5-Carboxy-2-oxohept-3-enedioate => 2-Hydroxyhepta-2,4-dienedioate. 5-Carboxy-2-oxohept-3-enedioate <=> 2-Hydroxyhepta-2,4-dienedioate + CO2 (R04380, EC 4.1.1.68). Catalysed by 5-oxopent-3-ene-1,2,5-tricarboxylate decarboxylase / 2-hydroxyhepta-2,4-diene-1,7-dioate isomerase: hpaG-1 (BTH_II1734), hpaG-2 (BTH_II1735).
5. 2-Hydroxyhepta-2,4-dienedioate => 2-Oxohept-3-enedioate. 2-Oxohept-3-enedioate <=> 2-Hydroxyhepta-2,4-dienedioate (R04134, EC 5.3.3.-). Catalysed by 5-oxopent-3-ene-1,2,5-tricarboxylate decarboxylase / 2-hydroxyhepta-2,4-diene-1,7-dioate isomerase: hpaG-1, hpaG-2.

## Reaction sequence 3
1. Catechol => cis,cis-Muconate. Catechol + Oxygen <=> cis,cis-Muconate (R00817, EC 1.13.11.1). Catalysed by catechol 1,2-dioxygenase: BTH_II0484.
2. cis,cis-Muconate <=> (S)-5-Oxo-2,5-dihydrofuran-2-acetate (R06989, EC 5.5.1.1). Catalysed by muconate cycloisomerase: BTH_II0485.
3. (S)-5-Oxo-2,5-dihydrofuran-2-acetate <=> 2-Oxo-2,3-dihydrofuran-5-acetate (R06990, EC 5.3.3.4). Catalysed by muconolactone D-isomerase: BTH_II0483.
4. 2-Oxo-2,3-dihydrofuran-5-acetate => 3-Oxoadipate. 2-Oxo-2,3-dihydrofuran-5-acetate + H2O <=> 3-Oxoadipate (R02991, EC 3.1.1.24). Catalysed by 3-oxoadipate enol-lactonase: BTH_II0049.

## Further reactions
2-Hydroxymuconate <=> gamma-Oxalocrotonate (R03966, EC 5.3.2.6). Catalysed by 4-oxalocrotonate tautomerase: BTH_II0325, BTH_II0588, BTH_II2114.
4-Hydroxy-2-oxopentanoate => Pyruvate + Acetaldehyde. Acetaldehyde + Pyruvate <=> 4-Hydroxy-2-oxopentanoate (R00750, EC 4.1.3.39). Catalysed by 4-hydroxy 2-oxovalerate aldolase: mhpE (BTH_II0570).
Acetaldehyde => Acetyl-CoA. Acetaldehyde + CoA + NAD+ <=> Acetyl-CoA + NADH + H+ (R00228, EC 1.2.1.10). Catalysed by acetaldehyde dehydrogenase: mhpF (BTH_II0569).
2-Hydroxy-5-methyl-cis,cis-muconate <=> 2-Oxo-5-methyl-cis-muconate (R05389, EC 5.3.2.6). Catalysed by 4-oxalocrotonate tautomerase: BTH_II0325, BTH_II0588, BTH_II2114.
trans-Cinnamate => cis-3-(3-Carboxyethenyl)-3,5-cyclohexadiene-1,2-diol. trans-Cinnamate + Oxygen + NADH + H+ <=> cis-3-(3-Carboxyethenyl)-3,5-cyclohexadiene-1,2-diol + NAD+ (R06783, EC 1.14.12.19). Catalysed by 3-phenylpropionate/trans-cinnamate dioxygenase ferredoxin reductase component: BTH_II1491; 3-phenylpropionate/trans-cinnamate dioxygenase ferredoxin component: BTH_II1503.
trans-3-Hydroxycinnamate => trans-2,3-Dihydroxycinnamate. trans-3-Hydroxycinnamate + Oxygen + NADH + H+ <=> trans-2,3-Dihydroxycinnamate + H2O + NAD+ (R06787, EC 1.14.13.127). Catalysed by 3-(3-hydroxy-phenyl)propionate hydroxylase: BTH_I1395.
p-Tolualdehyde => Toluate. p-Tolualdehyde + NADP+ + H2O <=> Toluate + NADPH + H+ (R05289, EC 1.2.1.28). Catalysed by benzaldehyde dehydrogenase (NAD): BTH_I0706.
2-Methylbenzaldehyde => o-Toluate. 2-Methylbenzaldehyde + NADP+ + H2O <=> o-Toluate + NADPH + H+ (R05663, EC 1.2.1.28). Catalysed by benzaldehyde dehydrogenase (NAD): BTH_I0706.
3-Methylbenzaldehyde => m-Methylbenzoate. 3-Methylbenzaldehyde + NADP+ + H2O <=> m-Methylbenzoate + NADPH + H+ (R05664, EC 1.2.1.28). Catalysed by benzaldehyde dehydrogenase (NAD): BTH_I0706.
Benzaldehyde => Benzoate. Benzaldehyde + NAD+ + H2O <=> Benzoate + NADH + H+ (R01419, EC 1.2.1.28). Catalysed by benzaldehyde dehydrogenase (NAD): BTH_I0706.
4-Methylcatechol => 3-Methyl-cis,cis-hexadienedioate. 4-Methylcatechol + Oxygen <=> 3-Methyl-cis,cis-hexadienedioate (R05299, EC 1.13.11.1). Catalysed by catechol 1,2-dioxygenase: BTH_II0484.
3-Methyl-cis,cis-hexadienedioate <=> 3-Methylmuconolactone (R09229, EC 5.5.1.1). Catalysed by muconate cycloisomerase: BTH_II0485.
Toluate => cis-1,2-Dihydroxy-4-methylcyclohexa-3,5-diene-1-carboxylate. Toluate + Oxygen + NADPH + H+ <=> cis-1,2-Dihydroxy-4-methylcyclohexa-3,5-diene-1-carboxylate + NADP+ (R05291, EC 1.14.12.-). Catalysed by benzoate/toluate 1,2-dioxygenase subunit alpha: BTH_II0473; benzoate/toluate 1,2-dioxygenase subunit beta: BTH_II0472; benzoate/toluate 1,2-dioxygenase reductase component: BTH_II0471.
cis-1,2-Dihydroxy-4-methylcyclohexa-3,5-diene-1-carboxylate => 4-Methylcatechol. cis-1,2-Dihydroxy-4-methylcyclohexa-3,5-diene-1-carboxylate + NADP+ <=> 4-Methylcatechol + CO2 + NADPH + H+ (R05293, EC 1.3.1.67). Catalysed by dihydroxycyclohexadiene carboxylate dehydrogenase: BTH_II0470.
3,4-Dihydroxybenzoate => 3-Carboxy-cis,cis-muconate. 3,4-Dihydroxybenzoate + Oxygen <=> 3-Carboxy-cis,cis-muconate (R01631, EC 1.13.11.3). Catalysed by protocatechuate 3,4-dioxygenase, alpha subunit: BTH_II1118; protocatechuate 3,4-dioxygenase, beta subunit: BTH_II1119.
3-Carboxy-cis,cis-muconate => 2-Carboxy-2,5-dihydro-5-oxofuran-2-acetate. 2-Carboxy-2,5-dihydro-5-oxofuran-2-acetate <=> 3-Carboxy-cis,cis-muconate (R03307, EC 5.5.1.2). Catalysed by 3-carboxy-cis,cis-muconate cycloisomerase: BTH_II0048.
2-Carboxy-2,5-dihydro-5-oxofuran-2-acetate => 2-Oxo-2,3-dihydrofuran-5-acetate. 2-Carboxy-2,5-dihydro-5-oxofuran-2-acetate <=> 2-Oxo-2,3-dihydrofuran-5-acetate + CO2 (R03470, EC 4.1.1.44). Catalysed by 4-carboxymuconolactone decarboxylase: BTH_I2209, pcaC (BTH_II0050), BTH_II1458, BTH_II2352.
4-Hydroxybenzoate => 3,4-Dihydroxybenzoate. 4-Hydroxybenzoate + Oxygen + NADPH + H+ <=> 3,4-Dihydroxybenzoate + NADP+ + H2O (R01298, EC 1.14.13.2). Catalysed by p-hydroxybenzoate 3-monooxygenase: BTH_II0045.
Benzoate => (1R,6S)-1,6-Dihydroxycyclohexa-2,4-diene-1-carboxylate. Benzoate + NADPH + H+ + Oxygen <=> (1R,6S)-1,6-Dihydroxycyclohexa-2,4-diene-1-carboxylate + NADP+ (R05622, EC 1.14.12.10). Catalysed by benzoate/toluate 1,2-dioxygenase subunit alpha: BTH_II0473; benzoate/toluate 1,2-dioxygenase subunit beta: BTH_II0472; benzoate/toluate 1,2-dioxygenase reductase component: BTH_II0471.
3-Hydroxybenzaldehyde => 3-Hydroxybenzoate. 3-Hydroxybenzaldehyde + NAD+ + H2O <=> 3-Hydroxybenzoate + NADH + H+ (R07667, EC 1.2.1.28). Catalysed by benzaldehyde dehydrogenase (NAD): BTH_I0706.
Phenol => 4-Hydroxybenzoate. 4-Hydroxybenzoate <=> Phenol + CO2 (R01238, EC 4.1.1.61). Catalysed by flavin prenyltransferase: BTH_I2933.
4-Hydroxyphenylacetate => 3,4-Dihydroxyphenylacetate. 4-Hydroxyphenylacetate + Oxygen + NADH + H+ <=> 3,4-Dihydroxyphenylacetate + NAD+ + H2O (R02698, EC 1.14.14.9). Catalysed by flavin reductase (NADH): hpaC (BTH_II0316).
3-(3-Hydroxyphenyl)propanoic acid => 3-(2,3-Dihydroxyphenyl)propanoate. 3-(3-Hydroxyphenyl)propanoic acid + Oxygen + NADH + H+ <=> 3-(2,3-Dihydroxyphenyl)propanoate + H2O + NAD+ (R06786, EC 1.14.13.127). Catalysed by 3-(3-hydroxy-phenyl)propionate hydroxylase: BTH_I1395.
Phenylpropanoate => cis-3-(Carboxy-ethyl)-3,5-cyclo-hexadiene-1,2-diol. Phenylpropanoate + Oxygen + NADH + H+ <=> cis-3-(Carboxy-ethyl)-3,5-cyclo-hexadiene-1,2-diol + NAD+ (R06782, EC 1.14.12.19). Catalysed by 3-phenylpropionate/trans-cinnamate dioxygenase ferredoxin reductase component: BTH_II1491; 3-phenylpropionate/trans-cinnamate dioxygenase ferredoxin component: BTH_II1503.
1-Hydroxymethylnaphthalene => 1-Naphthaldehyde. 1-Hydroxymethylnaphthalene + NAD+ <=> 1-Naphthaldehyde + NADH + H+ (R06917, EC 1.1.1.1). Catalysed by S-(hydroxymethyl)glutathione dehydrogenase / alcohol dehydrogenase: BTH_I0686; alcohol dehydrogenase, propanol-preferring: BTH_II0428, BTH_II0459; alcohol dehydrogenase: BTH_I2335.
(2-Naphthyl)methanol => 2-Naphthaldehyde. (2-Naphthyl)methanol + NAD+ <=> 2-Naphthaldehyde + NADH + H+ (R06927, EC 1.1.1.1). Catalysed by S-(hydroxymethyl)glutathione dehydrogenase / alcohol dehydrogenase: BTH_I0686; alcohol dehydrogenase, propanol-preferring: BTH_II0428, BTH_II0459; alcohol dehydrogenase: BTH_I2335.
2-Fluorobenzoate => 6-Fluorocyclohexadiene-cis,cis-1,2-diol-1-carboxylate. 2-Fluorobenzoate + NADH + H+ + Oxygen <=> 6-Fluorocyclohexadiene-cis,cis-1,2-diol-1-carboxylate + NAD+ (R08101, EC 1.14.12.10). Catalysed by benzoate/toluate 1,2-dioxygenase subunit alpha: BTH_II0473; benzoate/toluate 1,2-dioxygenase subunit beta: BTH_II0472; benzoate/toluate 1,2-dioxygenase reductase component: BTH_II0471.
3-Fluorobenzoate => 5-Fluorocyclohexadiene-cis,cis-1,2-diol-1-carboxylate. 3-Fluorobenzoate + NADH + H+ + Oxygen <=> 5-Fluorocyclohexadiene-cis,cis-1,2-diol-1-carboxylate + NAD+ (R08109, EC 1.14.12.10). Catalysed by benzoate/toluate 1,2-dioxygenase subunit alpha: BTH_II0473; benzoate/toluate 1,2-dioxygenase subunit beta: BTH_II0472; benzoate/toluate 1,2-dioxygenase reductase component: BTH_II0471.
5-Fluorocyclohexadiene-cis,cis-1,2-diol-1-carboxylate => 4-Fluorocatechol. 5-Fluorocyclohexadiene-cis,cis-1,2-diol-1-carboxylate + NAD+ <=> 4-Fluorocatechol + NADH + CO2 + H+ (R08112, EC 1.3.1.25). Catalysed by dihydroxycyclohexadiene carboxylate dehydrogenase: BTH_II0470.
4-Fluorobenzoate => 4-Fluorocyclohexadiene-cis,cis-1,2-diol-1-carboxylate. 4-Fluorobenzoate + NADH + H+ + Oxygen <=> 4-Fluorocyclohexadiene-cis,cis-1,2-diol-1-carboxylate + NAD+ (R08110, EC 1.14.12.10). Catalysed by benzoate/toluate 1,2-dioxygenase subunit alpha: BTH_II0473; benzoate/toluate 1,2-dioxygenase subunit beta: BTH_II0472; benzoate/toluate 1,2-dioxygenase reductase component: BTH_II0471.
4-Fluorocyclohexadiene-cis,cis-1,2-diol-1-carboxylate => 4-Fluorocatechol. 4-Fluorocyclohexadiene-cis,cis-1,2-diol-1-carboxylate + NAD+ <=> 4-Fluorocatechol + NADH + CO2 + H+ (R08113, EC 1.3.1.25). Catalysed by dihydroxycyclohexadiene carboxylate dehydrogenase: BTH_II0470.

The pathway described above: Degradation of aromatic compounds - Burkholderia thailandensis E264
KEGG pathway bte01220
Class: Pathway map

Microorganisms are known to be capable of degrading diverse chemical substances including man-made chemicals in the environment that are mostly aromatic compounds. This diagram illustrates combination patterns of reaction modules for biodegradation of aromatic compounds, consisting of three main types of ring dihydroxylation modules, followed by meta- or ortho-cleavage modules, together with an optional preprocessing module for converting methyl group to carboxyl group on the aromatic ring.

## Modules complete in this genome
Homoprotocatechuate degradation, homoprotocatechuate => 2-oxohept-3-enedioate (M00533)
Benzoate degradation, benzoate => catechol / methylbenzoate => methylcatechol (M00551)
Catechol ortho-cleavage, catechol => 3-oxoadipate (M00568)
